De Novo Triacylglycerol Biosynthesis TG(22:0/i-19:0/a-15:0) (SMP0036695, PW037597)

Organism: Homo sapiens
Category: Metabolic

Summary
A triglyceride (TG, triacylglycerol, TAG, or triacylglyceride) is an ester derived from glycerol and three fatty acids. Triglycerides are the main constituents of body fat in humans and other animals, as well as vegetable fat. They are also present in the blood to enable the bidirectional transference of adipose fat and blood glucose from the liver, and are a major component of human skin oils. (Wikipedia) De novo biosynthesis of triglycerides is also known as the phosphatidic acid pathway, and it is mainly associated with the liver and adipose tissue. All membrane-localized enzymes are coloured dark green in the image. First, dihydroxyacetone phosphate (or glycerone phosphate) from glycolysis is used by the cytosolic enzyme glycerol-3-phosphate dehydrogenase [NAD(+)] to synthesize sn-glycerol 3-phosphate. Second, the mitochondrial outer membrane enzyme glycerol-3-phosphate acyltransferase esterifies an acyl-group to the sn-1 position of sn-glycerol 3-phosphate to form 1-acyl-sn-glycerol 3-phosphate (lysophosphatidic acid or LPA). The next three steps are localized to the endoplasmic reticulum membrane. The enzyme 1-acyl-sn-glycerol-3-phosphate acyltransferase converts LPA into phosphatidic acid (1,2-diacyl-sn-glycerol 3-phosphate) by esterifying an acyl-group to the sn-2 position of the glycerol backbone. Next, magnesium-dependent phosphatidate phosphatase catalyzes the conversion of phosphatidic acid into diacylglycerol. Last, the enzyme diacylglycerol O-acyltransferase synthesizes triacylglycerol from diacylglycerol and a fatty acyl-CoA.

Reactions
1. NADH + Dihydroxyacetone phosphate + Hydrogen Ion => NAD + Glycerol 3-phosphate; catalyst: Glycerol-3-phosphate dehydrogenase [NAD(+)], cytoplasmic (GPD1)
2. Docosanoyl-CoA + Glycerol 3-phosphate => Coenzyme A + LPA(22:0/0:0); catalyst: Glycerol-3-phosphate acyltransferase 1, mitochondrial (GPAM)
3. Isononadecanoyl-CoA + LPA(22:0/0:0) => Coenzyme A + PA(22:0/i-19:0); catalyst: 1-acyl-sn-glycerol-3-phosphate acyltransferase alpha (AGPAT1)
4. Water + PA(22:0/i-19:0) => DG(22:0/i-19:0/0:0) + Phosphate; catalyst: Phosphatidate phosphatase LPIN1 (LPIN1)
5. Anteisopentadecanoyl-CoA + DG(22:0/i-19:0/0:0) => Coenzyme A + TG(22:0/i-19:0/a-15:0); catalyst: Diacylglycerol O-acyltransferase 1 (DGAT1)

Linked pathways
Glycolysis via Dihydroxyacetone phosphate

Proteins
Glycerol-3-phosphate acyltransferase 1, mitochondrial (GPAM, Q9HCL2); Glycerol-3-phosphate dehydrogenase [NAD(+)], cytoplasmic (GPD1, P21695); 1-acyl-sn-glycerol-3-phosphate acyltransferase alpha (AGPAT1, Q99943); Diacylglycerol O-acyltransferase 1 (DGAT1, O75907); Phosphatidate phosphatase LPIN1 (LPIN1, Q14693)

Metabolites
Anteisopentadecanoyl-CoA; Coenzyme A; DG(22:0/i-19:0/0:0); Dihydroxyacetone phosphate; Docosanoyl-CoA; Glycerol 3-phosphate; Hydrogen Ion; Isononadecanoyl-CoA; LPA(22:0/0:0); NAD; NADH; PA(22:0/i-19:0); Phosphate; TG(22:0/i-19:0/a-15:0); Water

References
PMID 18238778, PMID 21873652, PMID 16214399, PMID 8944226, PMID 24549054, PMID 7772607, PMID 14702039, PMID 17974005